AGORA2 Faecalibacterium cf ERR1022328: Glycolysis/gluconeogenesis
Organism: Faecalibacterium cf ERR1022328
27 reactions and 30 genes.

1. 6-phospho-beta-glucosidase, EC 3.2.1.86
   H2O + Salicin 6-phosphate -> 2-(Hydroxymethyl)phenol + D-Glucose 6-phosphate  (cytosol)
   Genes: ERR1022328.contigs.RAST.CDS.918 or ERR1022328.contigs.RAST.CDS.1379 or ERR1022328.contigs.RAST.CDS.1824 or ERR1022328.contigs.RAST.CDS.732

2. alpha-D-Glucose 6-phosphate ketol-isomerase, EC 5.3.1.9
   D-Glucose 6-phosphate <-> beta-D-glucose 6-phosphate  (cytosol)
   Genes: ERR1022328.contigs.RAST.CDS.1449

3. beta-D-Glucose 6-phosphate ketol-isomerase, EC 5.3.1.9
   beta-D-glucose 6-phosphate <-> D-Fructose 6-phosphate  (cytosol)
   Genes: ERR1022328.contigs.RAST.CDS.1449

4. Phosphofructokinase, EC 2.7.1.11
   ATP + D-Fructose 6-phosphate -> ADP + D-Fructose 1,6-bisphosphate + H+  (cytosol)
   Genes: ERR1022328.contigs.RAST.CDS.2292 or ERR1022328.contigs.RAST.CDS.640

5. Fructose-Bisphosphate Aldolase, EC 4.1.2.13
   D-Fructose 1,6-bisphosphate <-> Dihydroxyacetone phosphate + Glyceraldehyde 3-phosphate  (cytosol)
   Genes: ERR1022328.contigs.RAST.CDS.220

6. Triose-Phosphate Isomerase, EC 5.3.1.1
   Dihydroxyacetone phosphate <-> Glyceraldehyde 3-phosphate  (cytosol)
   Genes: ERR1022328.contigs.RAST.CDS.1385

7. Glyceraldehyde-3-Phosphate Dehydrogenase, EC 1.2.1.12, 1.2.1.59
   Glyceraldehyde 3-phosphate + NAD+ + phosphate <-> 3-Phospho-D-glyceroyl phosphate + H+ + NADH  (cytosol)
   Genes: ERR1022328.contigs.RAST.CDS.1428

8. Acylphosphatase, EC 3.6.1.7
   3-Phospho-D-glyceroyl phosphate + H2O -> 3-Phospho-D-glycerate + H+ + phosphate  (cytosol)
   Genes: ERR1022328.contigs.RAST.CDS.1341

9. Phosphoglycerate Kinase, EC 2.7.2.3
   3-Phospho-D-glycerate + ATP <-> 3-Phospho-D-glyceroyl phosphate + ADP  (cytosol)
   Genes: ERR1022328.contigs.RAST.CDS.1386

10. Phosphoglycerate Mutase, EC 5.4.2.1, 5.4.2.11, 5.4.2.12
   D-Glycerate 2-phosphate <-> 3-Phospho-D-glycerate  (cytosol)
   Genes: (ERR1022328.contigs.RAST.CDS.962 or ERR1022328.contigs.RAST.CDS.1354) or ERR1022328.contigs.RAST.CDS.1384

11. Fructose-Bisphosphatase, EC 3.1.3.11
   D-Fructose 1,6-bisphosphate + H2O -> D-Fructose 6-phosphate + phosphate  (cytosol)
   Genes: ERR1022328.contigs.RAST.CDS.1606

12. Glucose-6-Phosphate Isomerase, EC 5.3.1.9
   D-Glucose 6-phosphate <-> D-Fructose 6-phosphate  (cytosol)
   Genes: ERR1022328.contigs.RAST.CDS.1449

13. Salicin 6 phosphate glucohydrolase, EC 3.2.1.86
   H2O + Salicin 6-phosphate -> 2-(Hydroxymethyl)phenol + beta-D-glucose 6-phosphate  (cytosol)
   Genes: ERR1022328.contigs.RAST.CDS.918 or ERR1022328.contigs.RAST.CDS.1824 or ERR1022328.contigs.RAST.CDS.1379 or ERR1022328.contigs.RAST.CDS.732

14. Arbutin 6-phosphate glucohydrolase, EC 3.2.1.86
   Arbutin 6-phosphate + H2O -> D-Glucose 6-phosphate + Hydroquinone  (cytosol)
   Genes: ERR1022328.contigs.RAST.CDS.1824 or ERR1022328.contigs.RAST.CDS.1379 or ERR1022328.contigs.RAST.CDS.918 or ERR1022328.contigs.RAST.CDS.732

15. Arbutin 6-phosphate glucohydrolase, EC 3.2.1.86
   Arbutin 6-phosphate + H2O -> beta-D-glucose 6-phosphate + Hydroquinone  (cytosol)
   Genes: ERR1022328.contigs.RAST.CDS.732 or ERR1022328.contigs.RAST.CDS.918 or ERR1022328.contigs.RAST.CDS.1824 or ERR1022328.contigs.RAST.CDS.1379

16. alcohol dehydrogenase (ethanol), EC 1.1.1.1, 1.1.1.71
   Ethanol + NAD+ <-> Acetaldehyde + H+ + NADH  (cytosol)
   Genes: ERR1022328.contigs.RAST.CDS.1741 or ERR1022328.contigs.RAST.CDS.2014

17. 6-phospho-beta-glucosidase, EC 3.2.1.86
   6-Phospho-beta-D-glucosyl-(1,4)-D-glucose + H2O -> D-Glucose 6-phosphate + D-glucose  (cytosol)
   Genes: ERR1022328.contigs.RAST.CDS.918 or ERR1022328.contigs.RAST.CDS.1824 or ERR1022328.contigs.RAST.CDS.1379 or ERR1022328.contigs.RAST.CDS.732

18. aldose 1-epimerase (glucose), reversible, EC 5.1.3.3
   beta D-glucose <-> D-glucose  (cytosol)
   Genes: ERR1022328.contigs.RAST.CDS.357 or ERR1022328.contigs.RAST.CDS.1263

19. Hexokinase (D-Glucose:ATP), EC 2.7.1.1, 2.7.1.2
   ATP + D-glucose -> ADP + D-Glucose 6-phosphate + H+  (cytosol)
   Genes: ERR1022328.contigs.RAST.CDS.1044 or ERR1022328.contigs.RAST.CDS.1966

20. Enolase, EC 4.2.1.11
   D-Glycerate 2-phosphate <-> H2O + Phosphoenolpyruvate  (cytosol)
   Genes: ERR1022328.contigs.RAST.CDS.2064

21. Pyruvate Kinase, EC 2.7.1.40
   ADP + H+ + Phosphoenolpyruvate -> ATP + Pyruvate  (cytosol)
   Genes: ERR1022328.contigs.RAST.CDS.1369 or ERR1022328.contigs.RAST.CDS.2690

22. L-Lactate Dehydrogenase, EC 1.1.1.27
   L-lactate + NAD+ <-> H+ + NADH + Pyruvate  (cytosol)
   Genes: ERR1022328.contigs.RAST.CDS.1432

23. Pyruvate,phosphate dikinase., EC 2.7.9.1
   ATP + phosphate + Pyruvate -> AMP + H+ + Phosphoenolpyruvate + Diphosphate  (cytosol)
   Genes: ERR1022328.contigs.RAST.CDS.2101

24. fructose-1-phosphate kinase, EC 2.7.1.56
   ATP + D-Fructose 1-phosphate -> ADP + D-Fructose 1,6-bisphosphate + H+  (cytosol)
   Genes: unknown gene and ERR1022328.contigs.RAST.CDS.1184

25. glucose-1-phosphate adenylyltransferase, EC 2.7.7.27
   ATP + D-Glucose 1-phosphate + H+ -> ADP alpha-D-glucoside(2-) + Diphosphate  (cytosol)
   Genes: ERR1022328.contigs.RAST.CDS.2206 and ERR1022328.contigs.RAST.CDS.2205

26. ATPD-glucose 6-phosphotransferase, EC 2.7.1.1
   ATP + beta D-glucose -> ADP + beta-D-glucose 6-phosphate + H+  (cytosol)
   Genes: ERR1022328.contigs.RAST.CDS.1966 or ERR1022328.contigs.RAST.CDS.1044

27. Phosphofructokinase, EC 2.7.1.11
   ATP + D-Tagatose 6-phosphate -> ADP + H+ + D-Tagatose 1,6-biphosphate  (cytosol)
   Genes: (ERR1022328.contigs.RAST.CDS.1184 and unknown gene) or (ERR1022328.contigs.RAST.CDS.2292 or ERR1022328.contigs.RAST.CDS.640)